Transport of unknown mechanism in an organism or community that the file does not name
Subsystem of carve_gram_Btheta (inestm28/BioinformaticsDissertation2022), a genome-scale metabolic model of an organism or community that the file does not name. It holds 7 reactions.
The model file names no subsystems; reactions are grouped by the subsystem or pathway that their identifiers have in BiGG, VMH, KEGG or MetaCyc, so a group may be only a fragment of its pathway.

reaction | equation | compartment | EC | gene rule | PMID
Acetamide transport, extracellular | Acetamide [extracellular space] -> Acetamide [cytosol] | several | - | - | -
AM2Et | 2-Aminoethylphosphonate [extracellular space] -> 2-Aminoethylphosphonate [cytosol] | several | - | - | -
Release of biotin across the basolatral membrane | Biotin [cytosol] <-> Biotin [extracellular space] | several | - | - | -
DH23t | 2,3-Dihydroxybenzoate [cytosol] + H+ [cytosol] -> 2,3-dihydroxybenzoate [extracellular space] | several | - | - | -
HAMt | Hydroxylamine [extracellular space] -> Hydroxylamine [cytosol] | several | - | - | -
IBUTt | Isobutyric acid [cytosol] -> Isobutyric acid [extracellular space] | several | - | - | -
Transport of (R)-Pantothenate | (R)-Pantothenate [extracellular space] <-> (R)-Pantothenate [cytosol] | several | - | - | -